5-aminoimidazole ribonucleotide biosynthesis II in Limosilactobacillus reuteri
Subsystem of Lreu_ra_me (Lactobacillus_reuteri_MM41A_GEM), a genome-scale metabolic model of Limosilactobacillus reuteri. It holds 3 reactions and 3 genes.

reaction | equation | compartment | EC | gene rule | PMID
GLYRIBONUCSYN-RXN: phosphoribosylaminemdashglycine ligase;phosphoribosylglycinamidine synthetase;phosphoribosylglycinamide ligase | 5-phospho-beta-D-ribosylamine + ATP + glycine => N1-(5-phospho-beta-D-ribosyl)glycinamide + ADP + H+ + phosphate | unknownCompartment1 | - | MBLCLPDI_00151 | -
AIRS-RXN: phosphoribosylformylglycinamidine cyclo-ligase;phosphoribosylformylglycinamide cyclo-ligase;phosphoribosylaminoimidazole synthetase | 2-(formamido)-N1-(5-phospho-beta-D-ribosyl)acetamidine + ATP => 5-amino-1-(5-phospho-beta-D-ribosyl)imidazole + ADP + H+ + phosphate | unknownCompartment1 | - | MBLCLPDI_00148 | -
PRPPAMIDOTRANS-RXN: amidophosphoribosyltransferase;phosphoribosylpyrophosphate amidotransferase | 5-phospho-beta-D-ribosylamine + L-glutamate + diphosphate <=> L-glutamine + 5-phospho-alpha-D-ribose 1-diphosphate + H2O | unknownCompartment1 | - | MBLCLPDI_00147 | -

Genes: MBLCLPDI_00151, MBLCLPDI_00148, MBLCLPDI_00147